AGORA 1.03 Prevotella copri CB7, DSM 18205, a genome-scale metabolic model of Prevotella copri CB7, DSM 18205: subsystems with one or two reactions

- 4-nitrophenyl phosphate(2-) + Water => proton + hydrogenphosphate + 4-Hydroxynitrobenzene, p-Nitrophenol in the cytosol. 4-Nitrophenyl phosphate phosphohydrolase, encoded by 537011.5.peg.5254 or 537011.5.peg.959.
Subsystem: Aminobenzoate degradation

- L-allysine => Water + proton + 1-piperideine-6-carboxylate in the cytosol. 2-Aminoadipate 6-semialdehyde (EC 1.2.1.31, 1.4.1.18), no gene assigned.
Subsystem: Tropane, piperidine and pyridine alkaloid biosynthesis

- L-cysteinylglycine + Water => L-cysteine + Glycine in the cytosol. Alanyl Aminopeptidase (Cys-Gly) (EC 3.4.11.1, 3.4.11.2, 3.4.11.23), encoded by 537011.5.peg.1562 or 537011.5.peg.2077 or 537011.5.peg.2367 or 537011.5.peg.3056 or 537011.5.peg.3486 or 537011.5.peg.5081.
Subsystem: Glutathione metabolism

- L-aspartate(1-) + proton => beta-alanine + carbon dioxide in the cytosol. Aspartate 1-Decarboxylase (EC 4.1.1.11, 4.1.1.15), encoded by 537011.5.peg.2416 or 537011.5.peg.3290.
Subsystem: beta-Alanine metabolism

- Carbamate + 2 proton <=> carbon dioxide + Ammonium in the cytosol. carbamate hydro-lyase, no gene assigned.
Subsystem: Nitrogen metabolism

- 2-Carboxy-2,5-dihydro-5-oxofuran-2-acetate + proton => 5-Oxo-4,5-dihydrofuran-2-acetate + carbon dioxide in the cytosol. 4-carboxymuconolactone decarboxylase (EC 4.1.1.44), encoded by 537011.5.peg.2120 or 537011.5.peg.2917.
Subsystem: Benzoate degradation

- Dimethylallyl diphosphate + Isopentenyl diphosphate => Geranyl diphosphate + Diphosphate in the cytosol. Dimethylallyltranstransferase (EC 2.5.1.1), encoded by 537011.5.peg.286 or 537011.5.peg.4015 or 537011.5.peg.4971 or 537011.5.peg.896.
- Geranyl diphosphate + Isopentenyl diphosphate => Farnesyl diphosphate + Diphosphate in the cytosol. Geranyltranstransferase (EC 2.5.1.10), encoded by 537011.5.peg.286 or 537011.5.peg.4015 or 537011.5.peg.4971 or 537011.5.peg.896.
Subsystem: Cholesterol metabolism

- dTTP + D-Glucose 1-phosphate + proton => dTDP-glucose(2-) + Diphosphate in the cytosol. Glucose-1-Phosphate Thymidylyltransferase (EC 2.7.7.24), encoded by 537011.5.peg.1087 or 537011.5.peg.2871.
- dTDP-glucose(2-) => dTDP-4-dehydro-6-deoxy-alpha-D-glucose(2-) + Water in the cytosol. DTDPglucose 4, 6-Dehydratase (EC 4.2.1.46), encoded by 537011.5.peg.102 or 537011.5.peg.1626 or 537011.5.peg.3602 or 537011.5.peg.4187.
Subsystem: Nucleotide sugar metabolism

- ATP + L-glutamate(1-) + tRNA (Glu) => AMP + L-Glutamyl-tRNA(Glu) + Diphosphate in the cytosol. Glutamyl-tRNA synthetase (EC 6.1.1, 6.1.1.17, 6.1.1.24), encoded by 537011.5.peg.1775 or 537011.5.peg.4925.
Subsystem: tRNA Charging

- GTP + Water => 7,8-dihydroneopterin 3-triphosphate(4-) + Formate + proton in the cytosol. GTP Cyclohydrolase I (EC 3.5.4.16), encoded by 537011.5.peg.362 or 537011.5.peg.5095.
Subsystem: Tetrahydrobiopterin metabolism

- carbon dioxide + Water <=> proton + Bicarbonate in the cytosol. Carboxylic Acid Dissociation, encoded by 537011.5.peg.1395 or 537011.5.peg.3729.
Subsystem: Miscellaneous

- 1D-myo-inositol 1-phosphate(2-) <=> D-Glucose 6-phosphate in the cytosol. Myo-inositol-1-phosphate isomerase, encoded by 537011.5.peg.2197 and 537011.5.peg.3797.
Subsystem: Inositol phosphate metabolism

- Nicotinamide adenine dinucleotide phosphate + Protein dithiol <=> proton + Nicotinamide adenine dinucleotide phosphate - reduced + Protein disulfide in the cytosol. NADPH protein-disulfide oxidoreductase, encoded by 537011.5.peg.2140 or 537011.5.peg.3030.
- 5-Hydroxyisourate + Water <=> (R)-Allantoin + carbon dioxide in the cytosol. RE3351C, no gene assigned.
Subsystem: Others

- Hydrogen peroxide + Reduced thioredoxin => 2 Water + Oxidized thioredoxin in the cytosol. hydrogen peroxide reductase (thioredoxin) (EC 1.11.1.15, 1.11.1.16), encoded by 537011.5.peg.4067 or 537011.5.peg.611.
Subsystem: ROS detoxification